L-lysine biosynthesis II in an organism or community that the file does not name
Subsystem of azospira_genomic (mishakula-group/community_sampling), a genome-scale metabolic model of an organism or community that the file does not name. It holds 8 reactions and 7 genes.
The model file names no subsystems; reactions are grouped by the subsystem or pathway that their identifiers have in BiGG, VMH, KEGG or MetaCyc, so a group may be only a fragment of its pathway.

1. ATP:L-aspartate 4-phosphotransferase, EC 2.7.2.4
   ATP0 [oryzae_c] + L-Aspartate0 [oryzae_c] + 0.01 oryzae_ASPK_oryzae_c upper bound [fraction_reaction] <=> ADP0 [oryzae_c] + 4-Phospho-L-aspartate0 [oryzae_c] + 0.01 oryzae_ASPK_oryzae_c lower bound [fraction_reaction]
   Genes: oryzae_NC_016616_1_2264874_2263678

2. L-Aspartate-4-semialdehyde:NADP+ oxidoreductase (phosphorylating), EC 1.2.1.11
   Phosphate0 [oryzae_c] + NADP0 [oryzae_c] + L-Aspartate4-semialdehyde0 [oryzae_c] + 0.01 oryzae_ASAD_oryzae_c upper bound [fraction_reaction] <=> H+0 [oryzae_c] + NADPH0 [oryzae_c] + 4-Phospho-L-aspartate0 [oryzae_c] + 0.01 oryzae_ASAD_oryzae_c lower bound [fraction_reaction]
   Genes: oryzae_NC_016616_1_3434166_3433042

3. meso-2,6-diaminoheptanedioate carboxy-lyase (L-lysine-forming), EC 4.1.1.20
   H+0 [oryzae_c] + meso-2,6-Diaminopimelate0 [oryzae_c] + 0.01 oryzae_DAPDC_oryzae_c upper bound [fraction_reaction] => CO20 [oryzae_c] + L-Lysine0 [oryzae_c]
   Genes: oryzae_NC_016616_1_1236862_1235618

4. 2,3,4,5-Tetrahydrodipicolinate:NAD+ oxidoreductase, EC 1.17.1.8, 1.3.1.26
   H+0 [oryzae_c] + NADH0 [oryzae_c] + (2S,4S)-4-Hydroxy-2,3,4,5-tetrahydrodipicolinate0 [oryzae_c] + 0.01 oryzae_rxn02928_oryzae_c0_oryzae_c lower bound [fraction_reaction] => H2O0 [oryzae_c] + NAD0 [oryzae_c] + tetrahydrodipicolinate0 [oryzae_c]
   Genes: oryzae_NC_016616_1_3283625_3282822

5. N6-Acetyl-LL-2,6-diaminoheptanedioate amidohydrolase, EC 3.5.1.47, 3.1.1.62
   H2O0 [oryzae_c] + N-acetyl-LL-2,6-diaminopimelate0 [oryzae_c] + 0.01 oryzae_DAPDA_oryzae_c upper bound [fraction_reaction] => Acetate0 [oryzae_c] + LL-2,6-Diaminopimelate0 [oryzae_c]
   Genes: oryzae_NC_016616_1_1017673_1016588

6. LL-2,6-Diaminoheptanedioate 2-epimerase, EC 5.1.1.7
   LL-2,6-Diaminopimelate0 [oryzae_c] + 0.01 oryzae_DAPE_oryzae_c upper bound [fraction_reaction] <=> meso-2,6-Diaminopimelate0 [oryzae_c] + 0.01 oryzae_DAPE_oryzae_c lower bound [fraction_reaction]
   Genes: oryzae_NC_016616_1_642773_643600

7. 2,3,4,5-Tetrahydrodipicolinate:NADP+ oxidoreductase, EC 1.17.1.8, 1.3.1.26
   H+0 [oryzae_c] + NADPH0 [oryzae_c] + (2S,4S)-4-Hydroxy-2,3,4,5-tetrahydrodipicolinate0 [oryzae_c] + 0.01 oryzae_rxn02929_oryzae_c0_oryzae_c lower bound [fraction_reaction] => H2O0 [oryzae_c] + NADP0 [oryzae_c] + tetrahydrodipicolinate0 [oryzae_c]
   Genes: oryzae_NC_016616_1_3283625_3282822

8. L-Aspartate-4-semialdehyde hydro-lyase (adding pyruvate and cyclizing), EC 4.3.3.7, 4.2.1.52
   Pyruvate0 [oryzae_c] + L-Aspartate4-semialdehyde0 [oryzae_c] + 0.01 oryzae_rxn01644_oryzae_c0_oryzae_c upper bound [fraction_reaction] => H2O0 [oryzae_c] + H+0 [oryzae_c] + (2S,4S)-4-Hydroxy-2,3,4,5-tetrahydrodipicolinate0 [oryzae_c]
   Genes: oryzae_NC_016616_1_2085978_2086850

Genes: oryzae_NC_016616_1_1236862_1235618, oryzae_NC_016616_1_2264874_2263678, oryzae_NC_016616_1_3434166_3433042, oryzae_NC_016616_1_2085978_2086850, oryzae_NC_016616_1_1017673_1016588, oryzae_NC_016616_1_642773_643600, oryzae_NC_016616_1_3283625_3282822